Pathway: Metabolic pathways - Glycomyces sp. TRM65418 (part 1 of 7)
KEGG pathway gly01100
Organism: Glycomyces sp. TRM65418 (Prokaryotes > Bacteria > Actinomycetota > Glycomyces)
Projected from a reference pathway through KEGG orthologs, so not all of it need apply to this organism.
Class: Pathway map

[Citrate cycle (TCA cycle, Krebs cycle) (module M00009, complete in this genome)]
1. Acetyl-CoA + Oxaloacetate <=> Citrate. Citrate + CoA <=> Acetyl-CoA + H2O + Oxaloacetate (R00351, EC 2.3.3.1). Catalysed by citrate synthase: K3N28_02120, K3N28_16845.
2. Citrate <=> Isocitrate. Citrate <=> cis-Aconitate + H2O (R01325, EC 4.2.1.3). Catalysed by aconitate hydratase: acnA (K3N28_02385). Then: Isocitrate <=> cis-Aconitate + H2O (R01900, EC 4.2.1.3). Catalysed by aconitate hydratase: acnA. Alternatively: Citrate <=> Isocitrate (R01324, EC 4.2.1.3). Catalysed by aconitate hydratase: acnA.
3. Isocitrate <=> 2-Oxoglutarate. Isocitrate + NADP+ <=> Oxalosuccinate + NADPH + H+ (R01899, EC 1.1.1.42). Catalysed by isocitrate dehydrogenase: K3N28_05345. Then: Oxalosuccinate <=> 2-Oxoglutarate + CO2 (R00268, EC 1.1.1.42). Catalysed by isocitrate dehydrogenase: K3N28_05345. Alternatively: Isocitrate + NADP+ <=> 2-Oxoglutarate + CO2 + NADPH + H+ (R00267, EC 1.1.1.42). Catalysed by isocitrate dehydrogenase: K3N28_05345.
4. 2-Oxoglutarate + Enzyme N6-(lipoyl)lysine => [Dihydrolipoyllysine-residue succinyltransferase] S-succinyldihydrolipoyllysine. 2-Oxoglutarate + Thiamin diphosphate <=> 3-Carboxy-1-hydroxypropyl-ThPP + CO2 (R00621, EC 1.2.4.2). Catalysed by multifunctional 2-oxoglutarate metabolism enzyme: K3N28_04770. Then: 3-Carboxy-1-hydroxypropyl-ThPP + Enzyme N6-(lipoyl)lysine <=> [Dihydrolipoyllysine-residue succinyltransferase] S-succinyldihydrolipoyllysine + Thiamin diphosphate (R03316, EC 1.2.4.2). Catalysed by multifunctional 2-oxoglutarate metabolism enzyme: K3N28_04770. Alternatively: 2-Oxoglutarate + Enzyme N6-(lipoyl)lysine <=> [Dihydrolipoyllysine-residue succinyltransferase] S-succinyldihydrolipoyllysine + CO2 (R01700, EC 1.2.4.2). Catalysed by multifunctional 2-oxoglutarate metabolism enzyme: K3N28_04770.
5. [Dihydrolipoyllysine-residue succinyltransferase] S-succinyldihydrolipoyllysine => Succinyl-CoA + Enzyme N6-(dihydrolipoyl)lysine. Succinyl-CoA + Enzyme N6-(dihydrolipoyl)lysine <=> CoA + [Dihydrolipoyllysine-residue succinyltransferase] S-succinyldihydrolipoyllysine (R02570, EC 2.3.1.61). Catalysed by multifunctional 2-oxoglutarate metabolism enzyme: K3N28_04770.
6. Enzyme N6-(dihydrolipoyl)lysine <=> Enzyme N6-(lipoyl)lysine. Enzyme N6-(dihydrolipoyl)lysine + NAD+ <=> Enzyme N6-(lipoyl)lysine + NADH + H+ (R07618, EC 1.8.1.4). Catalysed by dihydrolipoyl dehydrogenase: lpdA (K3N28_03975).
  Alternative to steps 4-5: 2-Oxoglutarate <=> Succinyl-CoA. 2 Reduced ferredoxin + Succinyl-CoA + CO2 + 2 H+ <=> 2 Oxidized ferredoxin + 2-Oxoglutarate + CoA (R01197, EC 1.2.7.11, 1.2.7.3). Catalysed by 2-oxoglutarate/2-oxoacid ferredoxin oxidoreductase subunit alpha: K3N28_11255; 2-oxoglutarate/2-oxoacid ferredoxin oxidoreductase subunit beta: K3N28_11250.
7. Succinyl-CoA <=> Succinate. ATP + Succinate + CoA <=> ADP + Orthophosphate + Succinyl-CoA (R00405, EC 6.2.1.5). Catalysed by succinyl-CoA synthetase alpha subunit: sucD (K3N28_10760); succinyl-CoA synthetase beta subunit: sucC (K3N28_10765).
8. Succinate <=> Fumarate. Quinone + Succinate <=> Hydroquinone + Fumarate (R02164, EC 1.3.5.1). Catalysed by succinate dehydrogenase flavoprotein subunit: K3N28_07720, K3N28_08975; succinate dehydrogenase iron-sulfur subunit: K3N28_07715, K3N28_08980; succinate dehydrogenase cytochrome b subunit: K3N28_08970.
9. Fumarate <=> (S)-Malate. (S)-Malate <=> Fumarate + H2O (R01082, EC 4.2.1.2). Catalysed by fumarate hydratase, class I: K3N28_17135; fumarate hydratase, class II: K3N28_09825.
10. (S)-Malate <=> Oxaloacetate. (S)-Malate + NAD+ <=> Oxaloacetate + NADH + H+ (R00342, EC 1.1.1.37). Catalysed by malate dehydrogenase: mdh (K3N28_06670).

[Pentose phosphate pathway (Pentose phosphate cycle) (module M00004, complete in this genome)]
1. beta-D-Glucose 6-phosphate <=> D-Glucono-1,5-lactone 6-phosphate. beta-D-Glucose 6-phosphate + NADP+ <=> D-Glucono-1,5-lactone 6-phosphate + NADPH + H+ (R02736, EC 1.1.1.363, 1.1.1.49). Catalysed by glucose-6-phosphate 1-dehydrogenase: zwf (K3N28_14700). Alternatively: beta-D-Glucose 6-phosphate + NAD+ <=> D-Glucono-1,5-lactone 6-phosphate + NADH + H+ (R10907, EC 1.1.1.363). Catalysed by glucose-6-phosphate 1-dehydrogenase: zwf.
2. D-Glucono-1,5-lactone 6-phosphate <=> 6-Phospho-D-gluconate. D-Glucono-1,5-lactone 6-phosphate + H2O <=> 6-Phospho-D-gluconate (R02035, EC 3.1.1.31). Catalysed by 6-phosphogluconolactonase: pgl (K3N28_14690); 6-phosphogluconolactonase: K3N28_08725.
3. 6-Phospho-D-gluconate <=> D-Ribulose 5-phosphate. 6-Phospho-D-gluconate + NADP+ <=> D-Ribulose 5-phosphate + CO2 + NADPH + H+ (R01528, EC 1.1.1.44). Catalysed by 6-phosphogluconate dehydrogenase: gnd (K3N28_13730), gndA (K3N28_17090). Alternatively: 6-Phospho-D-gluconate + NAD+ <=> D-Ribulose 5-phosphate + CO2 + NADH + H+ (R10221, EC 1.1.1.343). Catalysed by 6-phosphogluconate dehydrogenase: gnd, gndA.
4. D-Ribulose 5-phosphate <=> D-Xylulose 5-phosphate (R01529, EC 5.1.3.1). Catalysed by ribulose-phosphate 3-epimerase: rpe (K3N28_15160).
5. From the product of step 3: D-Ribulose 5-phosphate <=> D-Ribose 5-phosphate. D-Ribose 5-phosphate <=> D-Ribulose 5-phosphate (R01056, EC 5.3.1.6). Catalysed by ribose 5-phosphate isomerase B: K3N28_03560.
6. D-Ribose 5-phosphate + D-Xylulose 5-phosphate <=> Sedoheptulose 7-phosphate + D-Glyceraldehyde 3-phosphate. Sedoheptulose 7-phosphate + D-Glyceraldehyde 3-phosphate <=> D-Ribose 5-phosphate + D-Xylulose 5-phosphate (R01641, EC 2.2.1.1). Catalysed by transketolase: K3N28_03035, K3N28_10280, K3N28_10285, K3N28_14440, tkt (K3N28_14715).
7. Sedoheptulose 7-phosphate + D-Glyceraldehyde 3-phosphate <=> D-Erythrose 4-phosphate + D-Fructose 6-phosphate (R08575, EC 2.2.1.2). Catalysed by transaldolase: tal (K3N28_14710).
8. D-Erythrose 4-phosphate + D-Xylulose 5-phosphate <=> D-Fructose 6-phosphate + D-Glyceraldehyde 3-phosphate. D-Fructose 6-phosphate + D-Glyceraldehyde 3-phosphate <=> D-Erythrose 4-phosphate + D-Xylulose 5-phosphate (R01067, EC 2.2.1.1). Catalysed by transketolase: K3N28_03035, K3N28_10280, K3N28_10285, K3N28_14440, tkt.
9. D-Fructose 6-phosphate <=> alpha-D-Glucose 6-phosphate. alpha-D-Glucose 6-phosphate <=> D-Fructose 6-phosphate (R13199, EC 5.3.1.9). Catalysed by glucose-6-phosphate isomerase: K3N28_14705; glucose/mannose-6-phosphate isomerase: K3N28_07220.
10. alpha-D-Glucose 6-phosphate <=> beta-D-Glucose 6-phosphate (R02739, EC 5.3.1.9). Catalysed by glucose-6-phosphate isomerase: K3N28_14705; glucose/mannose-6-phosphate isomerase: K3N28_07220.

[Valine/isoleucine biosynthesis, pyruvate => valine / 2-oxobutanoate => isoleucine (module M00019, complete in this genome)]
1. Pyruvate <=> (S)-2-Acetolactate. (S)-2-Acetolactate + CO2 <=> 2 Pyruvate (R00226, EC 2.2.1.6). Catalysed by acetolactate synthase I/II/III large subunit: K3N28_17405; acetolactate synthase I/III small subunit: ilvN (K3N28_17400).
2. (S)-2-Acetolactate <=> 3-Hydroxy-3-methyl-2-oxobutanoic acid (R05071, EC 1.1.1.86). Catalysed by ketol-acid reductoisomerase: ilvC (K3N28_17395).
3. 3-Hydroxy-3-methyl-2-oxobutanoic acid => (R)-2,3-Dihydroxy-3-methylbutanoate. (R)-2,3-Dihydroxy-3-methylbutanoate + NADP+ <=> 3-Hydroxy-3-methyl-2-oxobutanoic acid + NADPH + H+ (R04440, EC 1.1.1.86). Catalysed by ketol-acid reductoisomerase: ilvC.
  Alternative to steps 2-3: (S)-2-Acetolactate => (R)-2,3-Dihydroxy-3-methylbutanoate. (R)-2,3-Dihydroxy-3-methylbutanoate + NADP+ <=> (S)-2-Acetolactate + NADPH + H+ (R04439, EC 1.1.1.86). Catalysed by ketol-acid reductoisomerase: ilvC.
4. (R)-2,3-Dihydroxy-3-methylbutanoate <=> 3-Methyl-2-oxobutanoic acid. (R)-2,3-Dihydroxy-3-methylbutanoate <=> 3-Methyl-2-oxobutanoic acid + H2O (R04441, EC 4.2.1.9). Catalysed by dihydroxy-acid dehydratase: ilvD (K3N28_17420).
5. 3-Methyl-2-oxobutanoic acid <=> L-Valine. L-Valine + 2-Oxoglutarate <=> 3-Methyl-2-oxobutanoic acid + L-Glutamate (R01214, EC 2.6.1.42). Catalysed by branched-chain amino acid aminotransferase: K3N28_14485.
6. New starting compound: 2-Oxobutanoate <=> (S)-2-Aceto-2-hydroxybutanoate. Pyruvate + 2-Oxobutanoate <=> (S)-2-Aceto-2-hydroxybutanoate + CO2 (R08648, EC 2.2.1.6). Catalysed by acetolactate synthase I/II/III large subunit: K3N28_17405; acetolactate synthase I/III small subunit: ilvN.
7. (S)-2-Aceto-2-hydroxybutanoate <=> (R)-3-Hydroxy-3-methyl-2-oxopentanoate (R05069, EC 1.1.1.86). Catalysed by ketol-acid reductoisomerase: ilvC.
8. (R)-3-Hydroxy-3-methyl-2-oxopentanoate => (R)-2,3-Dihydroxy-3-methylpentanoate. (R)-2,3-Dihydroxy-3-methylpentanoate + NADP+ <=> (R)-3-Hydroxy-3-methyl-2-oxopentanoate + NADPH + H+ (R05068, EC 1.1.1.86). Catalysed by ketol-acid reductoisomerase: ilvC.
9. (R)-2,3-Dihydroxy-3-methylpentanoate <=> (S)-3-Methyl-2-oxopentanoic acid. (R)-2,3-Dihydroxy-3-methylpentanoate <=> (S)-3-Methyl-2-oxopentanoic acid + H2O (R05070, EC 4.2.1.9). Catalysed by dihydroxy-acid dehydratase: ilvD.
10. (S)-3-Methyl-2-oxopentanoic acid <=> L-Isoleucine. L-Isoleucine + 2-Oxoglutarate <=> (S)-3-Methyl-2-oxopentanoic acid + L-Glutamate (R02199, EC 2.6.1.42). Catalysed by branched-chain amino acid aminotransferase: K3N28_14485.

[De novo purine biosynthesis, PRPP + glutamine => IMP (module M00048, complete in this genome)]
1. 5-Phospho-alpha-D-ribose 1-diphosphate + L-Glutamine <=> 5-Phosphoribosylamine. 5-Phosphoribosylamine + Diphosphate + L-Glutamate <=> L-Glutamine + 5-Phospho-alpha-D-ribose 1-diphosphate + H2O (R01072, EC 2.4.2.14). Catalysed by amidophosphoribosyltransferase: purF (K3N28_13475).
2. 5-Phosphoribosylamine <=> 5'-Phosphoribosylglycinamide. ATP + 5-Phosphoribosylamine + Glycine <=> ADP + Orthophosphate + 5'-Phosphoribosylglycinamide (R04144, EC 6.3.4.13). Catalysed by phosphoribosylamine---glycine ligase: purD (K3N28_13510).
3. 5'-Phosphoribosylglycinamide <=> 5'-Phosphoribosyl-N-formylglycinamide. 10-Formyltetrahydrofolate + 5'-Phosphoribosylglycinamide <=> Tetrahydrofolate + 5'-Phosphoribosyl-N-formylglycinamide (R04325, EC 2.1.2.2). Catalysed by phosphoribosylglycinamide formyltransferase 1: purN (K3N28_10825).
4. 5'-Phosphoribosyl-N-formylglycinamide <=> 2-(Formamido)-N1-(5'-phosphoribosyl)acetamidine. ATP + 5'-Phosphoribosyl-N-formylglycinamide + L-Glutamine + H2O <=> ADP + Orthophosphate + 2-(Formamido)-N1-(5'-phosphoribosyl)acetamidine + L-Glutamate (R04463, EC 6.3.5.3). Catalysed by phosphoribosylformylglycinamidine synthase subunit PurS: purS (K3N28_13500); phosphoribosylformylglycinamidine synthase subunit PurQ / glutaminase: purQ (K3N28_13495); phosphoribosylformylglycinamidine synthase subunit PurL: purL (K3N28_13490).
5. 2-(Formamido)-N1-(5'-phosphoribosyl)acetamidine <=> Aminoimidazole ribotide. ATP + 2-(Formamido)-N1-(5'-phosphoribosyl)acetamidine <=> ADP + Orthophosphate + Aminoimidazole ribotide (R04208, EC 6.3.3.1). Catalysed by phosphoribosylformylglycinamidine cyclo-ligase: purM (K3N28_13470).
6. Aminoimidazole ribotide <=> 5-Carboxyamino-1-(5-phospho-D-ribosyl)imidazole. ATP + Aminoimidazole ribotide + HCO3- <=> ADP + Orthophosphate + 5-Carboxyamino-1-(5-phospho-D-ribosyl)imidazole (R07404, EC 6.3.4.18). Catalysed by 5-(carboxyamino)imidazole ribonucleotide synthase: K3N28_11340.
7. 5-Carboxyamino-1-(5-phospho-D-ribosyl)imidazole <=> 1-(5-Phospho-D-ribosyl)-5-amino-4-imidazolecarboxylate (R07405, EC 5.4.99.18). Catalysed by 5-(carboxyamino)imidazole ribonucleotide mutase: purE (K3N28_11345).
8. 1-(5-Phospho-D-ribosyl)-5-amino-4-imidazolecarboxylate <=> 1-(5'-Phosphoribosyl)-5-amino-4-(N-succinocarboxamide)-imidazole. ATP + 1-(5-Phospho-D-ribosyl)-5-amino-4-imidazolecarboxylate + L-Aspartate <=> ADP + Orthophosphate + 1-(5'-Phosphoribosyl)-5-amino-4-(N-succinocarboxamide)-imidazole (R04591, EC 6.3.2.6). Catalysed by phosphoribosylaminoimidazole-succinocarboxamide synthase: K3N28_02695.
9. 1-(5'-Phosphoribosyl)-5-amino-4-(N-succinocarboxamide)-imidazole <=> 1-(5'-Phosphoribosyl)-5-amino-4-imidazolecarboxamide. 1-(5'-Phosphoribosyl)-5-amino-4-(N-succinocarboxamide)-imidazole <=> Fumarate + 1-(5'-Phosphoribosyl)-5-amino-4-imidazolecarboxamide (R04559, EC 4.3.2.2). Catalysed by adenylosuccinate lyase: purB (K3N28_13505).
10. 1-(5'-Phosphoribosyl)-5-amino-4-imidazolecarboxamide <=> 1-(5'-Phosphoribosyl)-5-formamido-4-imidazolecarboxamide. 10-Formyltetrahydrofolate + 1-(5'-Phosphoribosyl)-5-amino-4-imidazolecarboxamide <=> Tetrahydrofolate + 1-(5'-Phosphoribosyl)-5-formamido-4-imidazolecarboxamide (R04560, EC 2.1.2.3). Catalysed by phosphoribosylaminoimidazolecarboxamide formyltransferase / IMP cyclohydrolase: purH (K3N28_10835).
11. 1-(5'-Phosphoribosyl)-5-formamido-4-imidazolecarboxamide <=> IMP. IMP + H2O <=> 1-(5'-Phosphoribosyl)-5-formamido-4-imidazolecarboxamide (R01127, EC 3.5.4.10). Catalysed by phosphoribosylaminoimidazolecarboxamide formyltransferase / IMP cyclohydrolase: purH.

[Histidine biosynthesis, PRPP => histidine (module M00026, complete in this genome)]
1. 5-Phospho-alpha-D-ribose 1-diphosphate <=> 1-(5-Phospho-D-ribosyl)-ATP. 1-(5-Phospho-D-ribosyl)-ATP + Diphosphate <=> ATP + 5-Phospho-alpha-D-ribose 1-diphosphate (R01071, EC 2.4.2.17). Catalysed by ATP phosphoribosyltransferase: hisG (K3N28_15230).
2. 1-(5-Phospho-D-ribosyl)-ATP <=> Phosphoribosyl-AMP. 1-(5-Phospho-D-ribosyl)-ATP + H2O <=> Phosphoribosyl-AMP + Diphosphate (R04035, EC 3.6.1.31). Catalysed by phosphoribosyl-ATP pyrophosphohydrolase: K3N28_15225.
3. Phosphoribosyl-AMP <=> 5-(5-Phospho-D-ribosylaminoformimino)-1-(5-phosphoribosyl)-imidazole-4-carboxamide. Phosphoribosyl-AMP + H2O <=> 5-(5-Phospho-D-ribosylaminoformimino)-1-(5-phosphoribosyl)-imidazole-4-carboxamide (R04037, EC 3.5.4.19). Catalysed by phosphoribosyl-AMP cyclohydrolase: hisI (K3N28_02795).
4. 5-(5-Phospho-D-ribosylaminoformimino)-1-(5-phosphoribosyl)-imidazole-4-carboxamide <=> N-(5'-Phospho-D-1'-ribulosylformimino)-5-amino-1-(5''-phospho-D-ribosyl)-4-imidazolecarboxamide (R04640, EC 5.3.1.16). Catalysed by phosphoribosyl isomerase A: priA (K3N28_03070).
5. N-(5'-Phospho-D-1'-ribulosylformimino)-5-amino-1-(5''-phospho-D-ribosyl)-4-imidazolecarboxamide <=> D-erythro-1-(Imidazol-4-yl)glycerol 3-phosphate. N-(5'-Phospho-D-1'-ribulosylformimino)-5-amino-1-(5''-phospho-D-ribosyl)-4-imidazolecarboxamide + L-Glutamine <=> D-erythro-1-(Imidazol-4-yl)glycerol 3-phosphate + 1-(5'-Phosphoribosyl)-5-amino-4-imidazolecarboxamide + L-Glutamate (R04558, EC 4.3.2.10). Catalysed by imidazole glycerol-phosphate synthase subunit HisF: hisF (K3N28_02835); imidazole glycerol-phosphate synthase subunit HisH: hisH (K3N28_03075).
6. D-erythro-1-(Imidazol-4-yl)glycerol 3-phosphate <=> 3-(Imidazol-4-yl)-2-oxopropyl phosphate. D-erythro-1-(Imidazol-4-yl)glycerol 3-phosphate <=> 3-(Imidazol-4-yl)-2-oxopropyl phosphate + H2O (R03457, EC 4.2.1.19). Catalysed by imidazoleglycerol-phosphate dehydratase: hisB (K3N28_03085).
7. 3-(Imidazol-4-yl)-2-oxopropyl phosphate <=> L-Histidinol phosphate. L-Histidinol phosphate + 2-Oxoglutarate <=> 3-(Imidazol-4-yl)-2-oxopropyl phosphate + L-Glutamate (R03243, EC 2.6.1.9). Catalysed by histidinol-phosphate aminotransferase: K3N28_03090, K3N28_05265, cobC (K3N28_15785).
8. L-Histidinol phosphate <=> L-Histidinol. L-Histidinol phosphate + H2O <=> L-Histidinol + Orthophosphate (R03013, EC 3.1.3.15). Catalysed by histidinol-phosphatase: hisN (K3N28_03915).
9. L-Histidinol <=> L-Histidinal. L-Histidinol + NAD+ <=> L-Histidinal + NADH + H+ (R03012, EC 1.1.1.23). Catalysed by histidinol dehydrogenase: hisD (K3N28_03095).
10. L-Histidinal <=> L-Histidine. L-Histidinal + H2O + NAD+ <=> L-Histidine + NADH + H+ (R01163, EC 1.1.1.23). Catalysed by histidinol dehydrogenase: hisD.

[Glycolysis (Embden-Meyerhof pathway), glucose => pyruvate (module M00001, complete in this genome)]
1. alpha-D-Glucose <=> alpha-D-Glucose 6-phosphate. ATP + alpha-D-Glucose <=> ADP + alpha-D-Glucose 6-phosphate (R01786, EC 2.7.1.2). Catalysed by glucokinase: K3N28_03380, K3N28_22555.
2. alpha-D-Glucose 6-phosphate <=> D-Fructose 6-phosphate. Reaction R13199 (K3N28_14705, K3N28_07220), as in step 9 of module M00004.
3. D-Fructose 6-phosphate <=> D-Fructose 1,6-bisphosphate. ATP + D-Fructose 6-phosphate <=> ADP + D-Fructose 1,6-bisphosphate (R00756, EC 2.7.1.11). Catalysed by ATP-dependent phosphofructokinase / diphosphate-dependent phosphofructokinase: K3N28_03285.
4. D-Fructose 1,6-bisphosphate <=> Glycerone phosphate + D-Glyceraldehyde 3-phosphate (R01068, EC 4.1.2.13). Catalysed by fructose-bisphosphate aldolase, class II: fbaA (K3N28_16125).
5. Glycerone phosphate <=> D-Glyceraldehyde 3-phosphate. D-Glyceraldehyde 3-phosphate <=> Glycerone phosphate (R01015, EC 5.3.1.1). Catalysed by triosephosphate isomerase (TIM): tpiA (K3N28_14665).
6. D-Glyceraldehyde 3-phosphate <=> 3-Phospho-D-glyceroyl phosphate. D-Glyceraldehyde 3-phosphate + Orthophosphate + NAD+ <=> 3-Phospho-D-glyceroyl phosphate + NADH + H+ (R01061, EC 1.2.1.12). Catalysed by glyceraldehyde 3-phosphate dehydrogenase (phosphorylating): gap (K3N28_14655).
7. 3-Phospho-D-glyceroyl phosphate <=> 3-Phospho-D-glycerate. ATP + 3-Phospho-D-glycerate <=> ADP + 3-Phospho-D-glyceroyl phosphate (R01512, EC 2.7.2.3). Catalysed by phosphoglycerate kinase: K3N28_14660.
8. 3-Phospho-D-glycerate <=> 2-Phospho-D-glycerate. 2-Phospho-D-glycerate <=> 3-Phospho-D-glycerate (R01518, EC 5.4.2.11). Catalysed by 2,3-bisphosphoglycerate-dependent phosphoglycerate mutase: K3N28_05500.
9. 2-Phospho-D-glycerate <=> Phosphoenolpyruvate. 2-Phospho-D-glycerate <=> Phosphoenolpyruvate + H2O (R00658, EC 4.2.1.11). Catalysed by enolase 1/2/3: eno (K3N28_07845).
10. Phosphoenolpyruvate <=> Pyruvate. ATP + Pyruvate <=> ADP + Phosphoenolpyruvate (R00200, EC 2.7.1.40). Catalysed by pyruvate kinase: pyk (K3N28_01035).

[Lysine biosynthesis, succinyl-DAP pathway, aspartate => lysine (module M00016, complete in this genome)]
1. L-Aspartate <=> 4-Phospho-L-aspartate. ATP + L-Aspartate <=> ADP + 4-Phospho-L-aspartate (R00480, EC 2.7.2.4). Catalysed by aspartate kinase: K3N28_00685, K3N28_11025.
2. 4-Phospho-L-aspartate <=> L-Aspartate 4-semialdehyde. L-Aspartate 4-semialdehyde + Orthophosphate + NADP+ <=> 4-Phospho-L-aspartate + NADPH + H+ (R02291, EC 1.2.1.11). Catalysed by aspartate-semialdehyde dehydrogenase: K3N28_11030.
3. L-Aspartate 4-semialdehyde <=> (2S,4S)-4-Hydroxy-2,3,4,5-tetrahydrodipicolinate. L-Aspartate 4-semialdehyde + Pyruvate <=> (2S,4S)-4-Hydroxy-2,3,4,5-tetrahydrodipicolinate + H2O (R10147, EC 4.3.3.7). Catalysed by 4-hydroxy-tetrahydrodipicolinate synthase: dapA (K3N28_04195).
4. (2S,4S)-4-Hydroxy-2,3,4,5-tetrahydrodipicolinate <=> 2,3,4,5-Tetrahydrodipicolinate. 2,3,4,5-Tetrahydrodipicolinate + NAD+ + H2O <=> (2S,4S)-4-Hydroxy-2,3,4,5-tetrahydrodipicolinate + NADH + H+ (R04198, EC 1.17.1.8). Catalysed by 4-hydroxy-tetrahydrodipicolinate reductase: dapB (K3N28_04230). Alternatively: 2,3,4,5-Tetrahydrodipicolinate + NADP+ + H2O <=> (2S,4S)-4-Hydroxy-2,3,4,5-tetrahydrodipicolinate + NADPH + H+ (R04199, EC 1.17.1.8). Catalysed by 4-hydroxy-tetrahydrodipicolinate reductase: dapB.
5. 2,3,4,5-Tetrahydrodipicolinate <=> N-Succinyl-2-L-amino-6-oxoheptanedioate. Succinyl-CoA + 2,3,4,5-Tetrahydrodipicolinate + H2O <=> CoA + N-Succinyl-2-L-amino-6-oxoheptanedioate (R04365, EC 2.3.1.117). Catalysed by 2,3,4,5-tetrahydropyridine-2,6-dicarboxylate N-succinyltransferase: K3N28_20520.
6. N-Succinyl-2-L-amino-6-oxoheptanedioate <=> N-Succinyl-LL-2,6-diaminoheptanedioate. N-Succinyl-LL-2,6-diaminoheptanedioate + 2-Oxoglutarate <=> N-Succinyl-2-L-amino-6-oxoheptanedioate + L-Glutamate (R04475, EC 2.6.1.17). Catalysed by acetylornithine/N-succinyldiaminopimelate aminotransferase: K3N28_02285; N-succinyldiaminopimelate aminotransferase: K3N28_09410.
7. N-Succinyl-LL-2,6-diaminoheptanedioate <=> LL-2,6-Diaminoheptanedioate. N-Succinyl-LL-2,6-diaminoheptanedioate + H2O <=> Succinate + LL-2,6-Diaminoheptanedioate (R02734, EC 3.5.1.18). Catalysed by succinyl-diaminopimelate desuccinylase: dapE (K3N28_20515).
8. LL-2,6-Diaminoheptanedioate <=> meso-2,6-Diaminoheptanedioate (R02735, EC 5.1.1.7). Catalysed by diaminopimelate epimerase: dapF (K3N28_17720).
9. meso-2,6-Diaminoheptanedioate <=> L-Lysine. meso-2,6-Diaminoheptanedioate <=> L-Lysine + CO2 (R00451, EC 4.1.1.20). Catalysed by diaminopimelate decarboxylase: lysA (K3N28_18090).

[Heme biosynthesis, bacteria, glutamyl-tRNA => coproporphyrin III => heme (module M00926, complete in this genome)]
1. L-Glutamyl-tRNA(Glu) <=> (S)-4-Amino-5-oxopentanoate. L-Glutamyl-tRNA(Glu) + NADPH + H+ <=> (S)-4-Amino-5-oxopentanoate + tRNA(Glu) + NADP+ (R04109, EC 1.2.1.70). Catalysed by glutamyl-tRNA reductase: K3N28_10575.
2. (S)-4-Amino-5-oxopentanoate <=> 5-Aminolevulinate. 5-Aminolevulinate <=> (S)-4-Amino-5-oxopentanoate (R02272, EC 5.4.3.8). Catalysed by glutamate-1-semialdehyde 2,1-aminomutase: hemL (K3N28_06400).
3. 5-Aminolevulinate <=> Porphobilinogen. 2 5-Aminolevulinate <=> Porphobilinogen + 2 H2O (R00036, EC 4.2.1.24). Catalysed by porphobilinogen synthase: hemB (K3N28_10590).
4. Porphobilinogen <=> Hydroxymethylbilane. 4 Porphobilinogen + H2O <=> Hydroxymethylbilane + 4 Ammonia (R00084, EC 2.5.1.61). Catalysed by hydroxymethylbilane synthase: hemC (K3N28_10580).
5. Hydroxymethylbilane <=> Uroporphyrinogen III. Hydroxymethylbilane <=> Uroporphyrinogen III + H2O (R03165, EC 4.2.1.75). Catalysed by uroporphyrinogen-III synthase: K3N28_04675; uroporphyrinogen III methyltransferase / synthase: K3N28_10585.
6. Uroporphyrinogen III <=> Coproporphyrinogen III. Uroporphyrinogen III <=> Coproporphyrinogen III + 4 CO2 (R03197, EC 4.1.1.37). Catalysed by uroporphyrinogen decarboxylase: hemE (K3N28_17445).
7. Coproporphyrinogen III <=> Coproporphyrin III. Coproporphyrinogen III + 3 Oxygen <=> Coproporphyrin III + 3 Hydrogen peroxide (R04178, EC 1.3.3.15). Catalysed by protoporphyrinogen/coproporphyrinogen III oxidase: hemG (K3N28_17440).
8. Coproporphyrin III <=> Fe-coproporphyrin III. Fe-coproporphyrin III + 2 H+ <=> Coproporphyrin III + Fe2+ (R11329, EC 4.99.1.9). Catalysed by protoporphyrin/coproporphyrin ferrochelatase: K3N28_15280.
9. Fe-coproporphyrin III <=> Heme. Fe-coproporphyrin III + 2 Hydrogen peroxide <=> Heme + 2 CO2 + 4 H2O (R11522, EC 1.3.98.5). Catalysed by hydrogen peroxide-dependent heme synthase: K3N28_17435.

[Deoxyribonucleotide biosynthesis, ADP/GDP/CDP/UDP => dATP/dGTP/dCTP/dUTP (module M00053, complete in this genome)]
1. ADP <=> dADP. dADP + Thioredoxin disulfide + H2O <=> Thioredoxin + ADP (R02017, EC 1.17.4.1). Catalysed by ribonucleoside-diphosphate reductase alpha chain: K3N28_11425, K3N28_17690; ribonucleoside-diphosphate reductase beta chain: K3N28_11420.
2. dADP <=> dATP. ATP + dADP <=> ADP + dATP (R01137, EC 2.7.4.6). Catalysed by nucleoside-diphosphate kinase: ndk (K3N28_21750).
3. New starting compound: GDP <=> dGDP. dGDP + Thioredoxin disulfide + H2O <=> GDP + Thioredoxin (R02019, EC 1.17.4.1). Catalysed by ribonucleoside-diphosphate reductase alpha chain: K3N28_11425, K3N28_17690; ribonucleoside-diphosphate reductase beta chain: K3N28_11420.
4. dGDP <=> dGTP. ATP + dGDP <=> ADP + dGTP (R01857, EC 2.7.4.6). Catalysed by nucleoside-diphosphate kinase: ndk.
5. New starting compound: CDP <=> dCDP. dCDP + Thioredoxin disulfide + H2O <=> Thioredoxin + CDP (R02024, EC 1.17.4.1). Catalysed by ribonucleoside-diphosphate reductase alpha chain: K3N28_11425, K3N28_17690; ribonucleoside-diphosphate reductase beta chain: K3N28_11420.
6. dCDP <=> dCTP. ATP + dCDP <=> ADP + dCTP (R02326, EC 2.7.4.6). Catalysed by nucleoside-diphosphate kinase: ndk.
7. New starting compound: UDP <=> dUDP. dUDP + Thioredoxin disulfide + H2O <=> Thioredoxin + UDP (R02018, EC 1.17.4.1). Catalysed by ribonucleoside-diphosphate reductase alpha chain: K3N28_11425, K3N28_17690; ribonucleoside-diphosphate reductase beta chain: K3N28_11420.
8. dUDP <=> dUTP. ATP + dUDP <=> ADP + dUTP (R02331, EC 2.7.4.6). Catalysed by nucleoside-diphosphate kinase: ndk.

[Siroheme biosynthesis, glutamyl-tRNA => siroheme (module M00846, complete in this genome)]
1. L-Glutamyl-tRNA(Glu) <=> (S)-4-Amino-5-oxopentanoate. Reaction R04109 (K3N28_10575), as in step 1 of module M00926.
2. (S)-4-Amino-5-oxopentanoate <=> 5-Aminolevulinate. Reaction R02272 (hemL), as in step 2 of module M00926.
3. 5-Aminolevulinate <=> Porphobilinogen. Reaction R00036 (hemB), as in step 3 of module M00926.
4. Porphobilinogen <=> Hydroxymethylbilane. Reaction R00084 (hemC), as in step 4 of module M00926.
5. Hydroxymethylbilane <=> Uroporphyrinogen III. Reaction R03165 (K3N28_04675, K3N28_10585), as in step 5 of module M00926.
6. Uroporphyrinogen III <=> Precorrin 2. 2 S-Adenosyl-L-methionine + Uroporphyrinogen III <=> 2 S-Adenosyl-L-homocysteine + Precorrin 2 (R03194, EC 2.1.1.107). Catalysed by uroporphyrin-III C-methyltransferase / precorrin-2 dehydrogenase / sirohydrochlorin ferrochelatase: cobA (K3N28_07765); uroporphyrinogen III methyltransferase / synthase: K3N28_10585.
7. Precorrin 2 <=> Sirohydrochlorin. Precorrin 2 + NAD+ <=> Sirohydrochlorin + NADH + H+ (R03947, EC 1.3.1.76). Catalysed by uroporphyrin-III C-methyltransferase / precorrin-2 dehydrogenase / sirohydrochlorin ferrochelatase: cobA.
8. Sirohydrochlorin <=> Siroheme. Siroheme + 2 H+ <=> Fe2+ + Sirohydrochlorin (R02864, EC 4.99.1.4). Catalysed by uroporphyrin-III C-methyltransferase / precorrin-2 dehydrogenase / sirohydrochlorin ferrochelatase: cobA.

[UDP-MurNAc biosynthesis, Fru-6P => UDP-MurNAc (module M00995, complete in this genome)]
1. D-Fructose 6-phosphate <=> D-Glucosamine 6-phosphate. L-Glutamine + D-Fructose 6-phosphate <=> L-Glutamate + D-Glucosamine 6-phosphate (R00768, EC 2.6.1.16). Catalysed by glutamine---fructose-6-phosphate transaminase (isomerizing): K3N28_03875, glmS (K3N28_16385).
2. D-Glucosamine 6-phosphate <=> alpha-D-Glucosamine 1-phosphate. alpha-D-Glucosamine 1-phosphate <=> D-Glucosamine 6-phosphate (R02060, EC 5.4.2.10). Catalysed by phosphoglucosamine mutase: glmM (K3N28_18205).
3. alpha-D-Glucosamine 1-phosphate <=> N-Acetyl-alpha-D-glucosamine 1-phosphate. Acetyl-CoA + alpha-D-Glucosamine 1-phosphate <=> CoA + N-Acetyl-alpha-D-glucosamine 1-phosphate (R05332, EC 2.3.1.157). Catalysed by bifunctional UDP-N-acetylglucosamine pyrophosphorylase / glucosamine-1-phosphate N-acetyltransferase: glmU (K3N28_18160).
4. N-Acetyl-alpha-D-glucosamine 1-phosphate <=> UDP-N-acetyl-alpha-D-glucosamine. UTP + N-Acetyl-alpha-D-glucosamine 1-phosphate <=> Diphosphate + UDP-N-acetyl-alpha-D-glucosamine (R00416, EC 2.7.7.23). Catalysed by bifunctional UDP-N-acetylglucosamine pyrophosphorylase / glucosamine-1-phosphate N-acetyltransferase: glmU.
5. UDP-N-acetyl-alpha-D-glucosamine <=> UDP-N-acetyl-3-(1-carboxyvinyl)-D-glucosamine. Phosphoenolpyruvate + UDP-N-acetyl-alpha-D-glucosamine <=> UDP-N-acetyl-3-(1-carboxyvinyl)-D-glucosamine + Orthophosphate (R00660, EC 2.5.1.7). Catalysed by UDP-N-acetylglucosamine 1-carboxyvinyltransferase: K3N28_09370, murA (K3N28_17270).
6. UDP-N-acetyl-3-(1-carboxyvinyl)-D-glucosamine <=> UDP-N-acetylmuramate. UDP-N-acetylmuramate + NAD+ <=> UDP-N-acetyl-3-(1-carboxyvinyl)-D-glucosamine + NADH + H+ (R03191, EC 1.3.1.98). Catalysed by UDP-N-acetylmuramate dehydrogenase: K3N28_10625. Alternatively: UDP-N-acetylmuramate + NADP+ <=> UDP-N-acetyl-3-(1-carboxyvinyl)-D-glucosamine + NADPH + H+ (R03192, EC 1.3.1.98). Catalysed by UDP-N-acetylmuramate dehydrogenase: K3N28_10625.

[Tryptophan biosynthesis, chorismate => tryptophan (module M00023, complete in this genome)]
1. Chorismate <=> Anthranilate. Chorismate + Ammonia <=> Anthranilate + Pyruvate + H2O (R00985, EC 4.1.3.27). Catalysed by anthranilate synthase: K3N28_21720. Alternatively: Chorismate + L-Glutamine <=> Anthranilate + Pyruvate + L-Glutamate (R00986, EC 4.1.3.27). Catalysed by anthranilate synthase: K3N28_21720.
2. Anthranilate <=> N-(5-Phospho-D-ribosyl)anthranilate. N-(5-Phospho-D-ribosyl)anthranilate + Diphosphate <=> Anthranilate + 5-Phospho-alpha-D-ribose 1-diphosphate (R01073, EC 2.4.2.18). Catalysed by anthranilate phosphoribosyltransferase: trpD (K3N28_20430).
3. N-(5-Phospho-D-ribosyl)anthranilate <=> 1-(2-Carboxyphenylamino)-1-deoxy-D-ribulose 5-phosphate (R03509, EC 5.3.1.24). Catalysed by phosphoribosyl isomerase A: priA.
4. 1-(2-Carboxyphenylamino)-1-deoxy-D-ribulose 5-phosphate <=> Indoleglycerol phosphate. 1-(2-Carboxyphenylamino)-1-deoxy-D-ribulose 5-phosphate <=> Indoleglycerol phosphate + CO2 + H2O (R03508, EC 4.1.1.48). Catalysed by indole-3-glycerol phosphate synthase: trpC (K3N28_02785).
5. Indoleglycerol phosphate <=> L-Tryptophan. L-Serine + Indoleglycerol phosphate <=> L-Tryptophan + D-Glyceraldehyde 3-phosphate + H2O (R02722, EC 4.2.1.20). Catalysed by tryptophan synthase alpha chain: trpA (K3N28_02775); tryptophan synthase beta chain: trpB (K3N28_02780).

[Ornithine biosynthesis, glutamate => ornithine (module M00028, complete in this genome)]
1. L-Glutamate <=> N-Acetyl-L-glutamate. Acetyl-CoA + L-Glutamate <=> CoA + N-Acetyl-L-glutamate (R00259, EC 2.3.1.1). Catalysed by glutamate N-acetyltransferase / amino-acid N-acetyltransferase: argJ (K3N28_02295); N-acetylglutamate synthase: K3N28_04935.
2. N-Acetyl-L-glutamate <=> N-Acetyl-L-glutamate 5-phosphate. ATP + N-Acetyl-L-glutamate <=> ADP + N-Acetyl-L-glutamate 5-phosphate (R02649, EC 2.7.2.8). Catalysed by acetylglutamate kinase: argB (K3N28_02290), K3N28_10275.
3. N-Acetyl-L-glutamate 5-phosphate <=> N-Acetyl-L-glutamate 5-semialdehyde. N-Acetyl-L-glutamate 5-semialdehyde + Orthophosphate + NADP+ <=> N-Acetyl-L-glutamate 5-phosphate + NADPH + H+ (R03443, EC 1.2.1.38). Catalysed by N-acetyl-gamma-glutamyl-phosphate reductase: argC (K3N28_02300).
4. N-Acetyl-L-glutamate 5-semialdehyde <=> N-Acetylornithine. N-Acetylornithine + 2-Oxoglutarate <=> N-Acetyl-L-glutamate 5-semialdehyde + L-Glutamate (R02283, EC 2.6.1.11). Catalysed by acetylornithine/N-succinyldiaminopimelate aminotransferase: K3N28_02285.
5. N-Acetylornithine <=> L-Ornithine. N-Acetylornithine + H2O <=> Acetate + L-Ornithine (R00669, EC 3.5.1.16). Catalysed by acetylornithine deacetylase: K3N28_10275. Alternatively: N-Acetylornithine + L-Glutamate <=> L-Ornithine + N-Acetyl-L-glutamate (R02282, EC 2.3.1.35). Catalysed by glutamate N-acetyltransferase / amino-acid N-acetyltransferase: argJ.

[Glyoxylate cycle (module M00012, complete in this genome)]
1. Acetyl-CoA + Oxaloacetate <=> Citrate. Reaction R00351 (K3N28_02120, K3N28_16845), as in step 1 of module M00009.
2. Citrate <=> cis-Aconitate. Reaction R01325 (acnA), as in step 2 of module M00009.
3. cis-Aconitate <=> Isocitrate. Reaction R01900 (acnA), as in step 2 of module M00009.
4. Isocitrate <=> Glyoxylate. Isocitrate <=> Succinate + Glyoxylate (R00479, EC 4.1.3.1). Catalysed by isocitrate/methylisocitrate lyase: aceA (K3N28_01975).
5. Acetyl-CoA + Glyoxylate <=> (S)-Malate. (S)-Malate + CoA <=> Acetyl-CoA + H2O + Glyoxylate (R00472, EC 2.3.3.9). Catalysed by malate synthase: aceB (K3N28_01970).
6. (S)-Malate <=> Oxaloacetate. Reaction R00342 (mdh), as in step 10 of module M00009.

[Threonine biosynthesis, aspartate => homoserine => threonine (module M00018, complete in this genome)]
1. L-Aspartate <=> 4-Phospho-L-aspartate. Reaction R00480 (K3N28_00685, K3N28_11025), as in step 1 of module M00016.
2. 4-Phospho-L-aspartate <=> L-Aspartate 4-semialdehyde. Reaction R02291 (K3N28_11030), as in step 2 of module M00016.
3. L-Aspartate 4-semialdehyde <=> L-Homoserine. L-Homoserine + NAD+ <=> L-Aspartate 4-semialdehyde + NADH + H+ (R01773, EC 1.1.1.3). Catalysed by homoserine dehydrogenase: K3N28_18085. Alternatively: L-Homoserine + NADP+ <=> L-Aspartate 4-semialdehyde + NADPH + H+ (R01775, EC 1.1.1.3). Catalysed by homoserine dehydrogenase: K3N28_18085.
4. L-Homoserine <=> O-Phospho-L-homoserine. ATP + L-Homoserine <=> ADP + O-Phospho-L-homoserine (R01771, EC 2.7.1.39). Catalysed by homoserine kinase: thrB (K3N28_18075); homoserine kinase type II: K3N28_13940.
5. O-Phospho-L-homoserine <=> L-Threonine. O-Phospho-L-homoserine + H2O <=> L-Threonine + Orthophosphate (R01466, EC 4.2.3.1). Catalysed by threonine synthase: thrC (K3N28_10535), thrC (K3N28_18080).

[Pyrimidine deoxyribonucleotide biosynthesis, UDP => dTTP (module M00938, complete in this genome)]
1. UDP <=> dUDP. Reaction R02018 (K3N28_11425, K3N28_17690, K3N28_11420), as in step 7 of module M00053.
2. dUDP <=> dUTP. Reaction R02331 (ndk), as in step 8 of module M00053.
3. dUTP <=> dUMP. dUTP + H2O <=> dUMP + Diphosphate (R02100, EC 3.6.1.23). Catalysed by dUTP diphosphatase: K3N28_05755, dut (K3N28_17570).
4. dUMP <=> dTMP. 5,10-Methylenetetrahydrofolate + dUMP + NADPH + H+ <=> Tetrahydrofolate + dTMP + NADP+ (R06613, EC 2.1.1.148). Catalysed by thymidylate synthase (FAD): thyX (K3N28_04200).
5. dTMP <=> dTDP. ATP + dTMP <=> ADP + dTDP (R02094, EC 2.7.4.9). Catalysed by dTMP kinase: tmk (K3N28_05520).
6. dTDP <=> dTTP. ATP + dTDP <=> ADP + dTTP (R02093, EC 2.7.4.6). Catalysed by nucleoside-diphosphate kinase: ndk.

[Ornithine-ammonia cycle (module M00978, complete in this genome)]
1. Ammonia <=> L-Glutamine. ATP + L-Glutamate + Ammonia <=> ADP + Orthophosphate + L-Glutamine (R00253, EC 6.3.1.2). Catalysed by glutamine synthetase: glnA (K3N28_03415), K3N28_05410, glnA (K3N28_19080).
2. L-Glutamine <=> Carbamoyl phosphate. 2 ATP + L-Glutamine + HCO3- + H2O <=> 2 ADP + Orthophosphate + L-Glutamate + Carbamoyl phosphate (R00575, EC 6.3.5.5). Catalysed by carbamoyl-phosphate synthase large subunit: carB (K3N28_15040); carbamoyl-phosphate synthase small subunit: carA (K3N28_15035).
3. Carbamoyl phosphate <=> L-Citrulline. Carbamoyl phosphate + L-Ornithine <=> Orthophosphate + L-Citrulline (R01398, EC 2.1.3.3). Catalysed by ornithine carbamoyltransferase: argF (K3N28_02280).
4. L-Citrulline <=> N-(L-Arginino)succinate. ATP + L-Citrulline + L-Aspartate <=> AMP + Diphosphate + N-(L-Arginino)succinate (R01954, EC 6.3.4.5). Catalysed by argininosuccinate synthase: K3N28_02270.
5. N-(L-Arginino)succinate <=> L-Arginine. N-(L-Arginino)succinate <=> Fumarate + L-Arginine (R01086, EC 4.3.2.1). Catalysed by argininosuccinate lyase: argH (K3N28_02265).
6. L-Arginine <=> CO2 + Ammonia. L-Arginine + 2 H2O <=> L-Ornithine + CO2 + 2 Ammonia (R13308, EC 3.5.3.27). Catalysed by arginine dihydrolase: K3N28_16795.

[Guanine ribonucleotide biosynthesis, IMP => GDP,GTP (module M00050, complete in this genome)]
1. IMP <=> Xanthosine 5'-phosphate. IMP + NAD+ + H2O <=> Xanthosine 5'-phosphate + NADH + H+ (R01130, EC 1.1.1.205). Catalysed by IMP dehydrogenase: guaB (K3N28_11400), K3N28_11405.
2. Xanthosine 5'-phosphate <=> GMP. ATP + Xanthosine 5'-phosphate + Ammonia <=> AMP + Diphosphate + GMP (R01230, EC 6.3.5.2). Catalysed by GMP synthase (glutamine-hydrolysing): guaA (K3N28_11580). Alternatively: ATP + Xanthosine 5'-phosphate + L-Glutamine + H2O <=> AMP + Diphosphate + GMP + L-Glutamate (R01231, EC 6.3.5.2). Catalysed by GMP synthase (glutamine-hydrolysing): guaA.
3. GMP <=> GDP. ATP + GMP <=> ADP + GDP (R00332, EC 2.7.4.8). Catalysed by guanylate kinase: gmk (K3N28_15060).
4. GDP <=> GTP. ATP + GDP <=> ADP + GTP (R00330, EC 2.7.4.6). Catalysed by nucleoside-diphosphate kinase: ndk.
